coenzyme A biosynthesis I (prokaryotic) in an organism or community that the file does not name
Subsystem of 376_genome (pavan-kumar-s/community_modelling), a genome-scale metabolic model of an organism or community that the file does not name. It holds 5 reactions and 3 genes.

- CTP + L-Cysteine + 4-phosphopantothenate -> 2 H+ + PPi + CMP + (R)-4'-Phosphopantothenoyl-L-cysteine in the cytosol. (R)-4'-Phosphopantothenate:L-cysteine ligase (EC 6.3.2.5), encoded by NODE_6_334795_335982.
- H+ + (R)-4'-Phosphopantothenoyl-L-cysteine -> CO2 + Phosphopantetheine in the cytosol. N-[(R)-4'-Phosphopantothenoyl]-L-cysteine carboxy-lyase (EC 4.1.1.36), encoded by NODE_6_334795_335982.
- ATP + Phosphopantetheine <-> Dephospho-CoA + PPi in the cytosol. ATP:pantetheine-4'-phosphate adenylyltransferase (EC 2.7.7.3), encoded by NODE_1_180320_180772.
- ATP + Dephospho-CoA -> H+ + ADP + CoA in the cytosol. ATP:dephospho-CoA 3'-phosphotransferase (EC 2.7.1.24), encoded by NODE_2_489632_489066.
- ATP + L-Cysteine + 4-phosphopantothenate -> 2 H+ + AMP + PPi + (R)-4'-Phosphopantothenoyl-L-cysteine in the cytosol. (R)-4'-Phosphopantothenate:L-cysteine ligase (EC 6.3.2.5), encoded by NODE_6_334795_335982.

Genes: NODE_2_489632_489066, NODE_1_180320_180772, NODE_6_334795_335982